oleate biosynthesis IV (anaerobic) in an organism or community that the file does not name
Subsystem of C_beijerinckii_791 (DriesClose/Validation-PaRMMoSaHN), a genome-scale metabolic model of an organism or community that the file does not name. It holds 57 reactions and 9 genes.

reaction | equation | compartment | EC | gene rule | PMID
Dodecanoyl-[acyl-carrier protein]:malonyl-CoA C-acyltransferase(decarboxylating, oxoacyl- and enoyl-reducing) | H+ + NADH + (2E)-Dodecenoyl-[acp] -> NAD + Dodecanoyl-ACP | cytosol | 1.3.1.9 | HFBJIN_10850 or HFBJIN_10905 | -
dodecanoyl-[acyl-carrier-protein]:malonyl-[acyl-carrier-protein] C-acyltransferase (decarboxylating) | H+ + Dodecanoyl-ACP + Malonyl-acyl-carrierprotein- -> CO2 + 3-oxotetradecanoyl-acp + ACP | cytosol | 2.3.1.179, 2.3.1.41 | HFBJIN_05810 or HFBJIN_05830 or HFBJIN_10905 or HFBJIN_20365 | -
(3R)-3-Hydroxytetradecanoyl-[acyl-carrier-protein]:NADP+ oxidoreductase | NADP + HMA <-> H+ + NADPH + 3-oxotetradecanoyl-acp | cytosol | 2.3.1.86 | HFBJIN_10905 or HFBJIN_12485 or HFBJIN_17465 or HFBJIN_19930 | -
(3R)-3-Hydroxybutanoyl-[acyl-carrier-protein] hydro-lyase | (R)-3-Hydroxybutanoyl-[acyl-carrier protein] -> H2O + But-2-enoyl-[acyl-carrier protein] | cytosol | 4.2.1.59, 4.2.1.58, 4.2.1.60, 4.2.1.61 | HFBJIN_05840 | -
Butyryl-[acyl-carrier protein]:malonyl-CoA C-acyltransferase(decarboxylating, oxoacyl- and enoyl-reducing) | H+ + NADH + But-2-enoyl-[acyl-carrier protein] -> NAD + Butyryl-ACP | cytosol | 1.3.1.9 | HFBJIN_10850 or HFBJIN_10905 | -
butyryl-[acyl-carrier protein]:malonyl-[acyl-carrier-protein] C-acyltransferase (decarboxylating) | H+ + Butyryl-ACP + Malonyl-acyl-carrierprotein- -> CO2 + 3-Oxohexanoyl-[acp] + ACP | cytosol | 2.3.1.179, 2.3.1.41 | HFBJIN_05810 or HFBJIN_05830 or HFBJIN_10905 or HFBJIN_20365 | -
(3R)-3-Hydroxyhexanoyl-[acyl-carrier-protein]:NADP+ oxidoreductase | NADP + D-3-Hydroxyhexanoyl-[acp] <-> H+ + NADPH + 3-Oxohexanoyl-[acp] | cytosol | 2.3.1.86 | HFBJIN_10905 or HFBJIN_12485 or HFBJIN_17465 or HFBJIN_19930 | -
3-hydroxyacyl-[acyl-carrier-protein] dehydratase (n-C4:0) | (R)-3-Hydroxyacyl-[acyl-carrier protein] <-> H2O + But-2-enoyl-[acyl-carrier protein] | cytosol | 4.2.1.59, 4.2.1.58, 4.2.1.60, 4.2.1.61 | HFBJIN_05840 | -
(3R)-3-Hydroxybutanoyl-[acyl-carrier-protein] hydro-lyase | D-3-Hydroxyhexanoyl-[acp] <-> H2O + (2E)-Hexenoyl-[acp] | cytosol | 2.3.1.86 | HFBJIN_05840 or HFBJIN_10905 | -
Hexanoyl-[acyl-carrier protein]:malonyl-CoA C-acyltransferase(decarboxylating, oxoacyl- and enoyl-reducing) | H+ + NADH + (2E)-Hexenoyl-[acp] -> NAD + Hexanoyl-ACP | cytosol | 1.3.1.9 | HFBJIN_10850 or HFBJIN_10905 | -
hexanoyl-[acyl-carrier protein]:malonyl-[acyl-carrier-protein] C-acyltransferase (decarboxylating) | H+ + Hexanoyl-ACP + Malonyl-acyl-carrierprotein- -> CO2 + 3-oxooctanoyl-acp + ACP | cytosol | 2.3.1.179, 2.3.1.41 | HFBJIN_05810 or HFBJIN_05830 or HFBJIN_10905 or HFBJIN_20365 | -
(3R)-3-Hydroxyoctanoyl-[acyl-carrier-protein]:NADP+ oxidoreductase | NADP + (R)-3-Hydroxyoctanoyl-[acyl-carrier protein] <-> H+ + NADPH + 3-oxooctanoyl-acp | cytosol | 2.3.1.86 | HFBJIN_10905 or HFBJIN_12485 or HFBJIN_17465 or HFBJIN_19930 | -
(3R)-3-Hydroxypalmitoyl-[acyl-carrier-protein] hydro-lyase | R-3-hydroxypalmitoyl-acyl-carrierprotein- <-> H2O + (2E)-Hexadecenoyl-[acp] | cytosol | 2.3.1.86 | HFBJIN_05840 or HFBJIN_10905 | -
Hexadecanoyl-[acyl-carrier protein]:malonyl-CoA C-acyltransferase(decarboxylating, oxoacyl- and enoyl-reducing) | H+ + NADH + (2E)-Hexadecenoyl-[acp] -> NAD + hexadecanoyl-acp | cytosol | 1.3.1.9 | HFBJIN_10850 or HFBJIN_10905 | -
trans hexadecenoyl-[acp] reductase | H+ + NADH + (2E)-Hexadecenoyl-[acp] -> NAD + Palmitoyl-ACP | cytosol | 1.3.1.9 | HFBJIN_10850 | -
3-oxoacyl-[acyl-carrier-protein] synthase (n-C18:0) | H+ + Malonyl-acyl-carrierprotein- + Palmitoyl-ACP -> CO2 + ACP + 3-Oxooctadecanoyl-[acyl-carrier protein] | cytosol | 2.3.1.179, 2.3.1.41 | HFBJIN_05830 or HFBJIN_20365 | -
3-oxoacyl-[acyl-carrier-protein] reductase (n-C18:0) | H+ + NADPH + 3-Oxooctadecanoyl-[acyl-carrier protein] <-> NADP + R-3-Hydroxyoctadecanoyl-acyl-carrierprotein- | cytosol | 1.1.1.100 | HFBJIN_12485 or HFBJIN_17465 or HFBJIN_19930 | -
3-hydroxyacyl-[acyl-carrier-protein] dehydratase (n-C18:0) | R-3-Hydroxyoctadecanoyl-acyl-carrierprotein- -> H2O + trans-octadec-2-enoyl-[acyl-carrier protein] | cytosol | 4.2.1.59, 4.2.1.58, 4.2.1.60, 4.2.1.61 | HFBJIN_05840 | -
(3R)-3-Hydroxybutanoyl-[acyl-carrier-protein] hydro-lyase | (R)-3-Hydroxyoctanoyl-[acyl-carrier protein] -> H2O + (2E)-Octenoyl-[acp] | cytosol | 2.3.1.86 | HFBJIN_05840 or HFBJIN_10905 | -
Octanoyl-[acyl-carrier protein]:malonyl-CoA C-acyltransferase(decarboxylating, oxoacyl- and enoyl-reducing) | H+ + NADH + (2E)-Octenoyl-[acp] -> NAD + Octanoyl-ACP | cytosol | 1.3.1.9 | HFBJIN_10850 or HFBJIN_10905 | -
Octanoyl-[acyl-carrier protein]:malonyl-[acyl-carrier-protein] C-acyltransferase (decarboxylating) | H+ + Octanoyl-ACP + Malonyl-acyl-carrierprotein- -> CO2 + 3-oxodecanoyl-acp + ACP | cytosol | 2.3.1.179, 2.3.1.41 | HFBJIN_05810 or HFBJIN_05830 or HFBJIN_10905 or HFBJIN_20365 | -
(3R)-3-Hydroxydecanoyl-[acyl-carrier-protein]:NADP+ oxidoreductase | H+ + NADPH + 3-oxodecanoyl-acp -> NADP + (R)-3-Hydroxydecanoyl-[acyl-carrier protein] | cytosol | 2.3.1.86 | HFBJIN_10905 or HFBJIN_12485 or HFBJIN_17465 or HFBJIN_19930 | -
(3R)-3-Hydroxybutanoyl-[acyl-carrier-protein] hydro-lyase | (R)-3-Hydroxydecanoyl-[acyl-carrier protein] <-> H2O + (2E)-Decenoyl-[acp] | cytosol | 2.3.1.86 | HFBJIN_05840 or HFBJIN_10905 | -
Decanoyl-[acyl-carrier protein]:malonyl-CoA C-acyltransferase(decarboxylating, oxoacyl- and enoyl-reducing) | H+ + NADH + (2E)-Decenoyl-[acp] -> NAD + Decanoyl-ACP | cytosol | 1.3.1.9 | HFBJIN_10850 or HFBJIN_10905 | -
Decanoyl-[acyl-carrier protein]:malonyl-[acyl-carrier-protein] C-acyltransferase (decarboxylating) | H+ + Decanoyl-ACP + Malonyl-acyl-carrierprotein- -> CO2 + 3-oxododecanoyl-acp + ACP | cytosol | 2.3.1.179, 2.3.1.41 | HFBJIN_05810 or HFBJIN_05830 or HFBJIN_10905 or HFBJIN_20365 | -
(3R)-3-Hydroxydodecanoyl-[acyl-carrier-protein]:NADP+ oxidoreductase | NADP + D-3-Hydroxydodecanoyl-[acp] <-> H+ + NADPH + 3-oxododecanoyl-acp | cytosol | 2.3.1.86 | HFBJIN_10905 or HFBJIN_12485 or HFBJIN_17465 or HFBJIN_19930 | -
(3R)-3-Hydroxypalmitoyl-[acyl-carrier-protein] hydro-lyase | HMA <-> H2O + (2E)-Tetradecenoyl-[acp] | cytosol | 2.3.1.86 | HFBJIN_05840 or HFBJIN_10905 | -
Tetradecanoyl-[acyl-carrier protein]:malonyl-CoA C-acyltransferase(decarboxylating, oxoacyl- and enoyl-reducing) | H+ + NADH + (2E)-Tetradecenoyl-[acp] -> NAD + Myristoyl-ACP | cytosol | 1.3.1.9 | HFBJIN_10850 or HFBJIN_10905 | -
Tetradecanoyl-[acyl-carrier protein]:malonyl-[acyl-carrier-protein] C-acyltransferase (decarboxylating) | H+ + Myristoyl-ACP + Malonyl-acyl-carrierprotein- -> CO2 + 3-oxohexadecanoyl-acp + ACP | cytosol | 2.3.1.179, 2.3.1.41 | HFBJIN_05810 or HFBJIN_05830 or HFBJIN_10905 or HFBJIN_20365 | -
(3R)-3-Hydroxypalmitoyl-[acyl-carrier-protein]:NADP+ oxidoreductase | NADP + R-3-hydroxypalmitoyl-acyl-carrierprotein- <-> H+ + NADPH + 3-oxohexadecanoyl-acp | cytosol | 2.3.1.86 | HFBJIN_10905 or HFBJIN_12485 or HFBJIN_17465 or HFBJIN_19930 | -
(3R)-3-Hydroxybutanoyl-[acyl-carrier protein]:NADP+ oxidoreductase | NADP + (R)-3-Hydroxybutanoyl-[acyl-carrier protein] <-> H+ + NADPH + Acetoacetyl-ACP | cytosol | 2.3.1.86 | HFBJIN_10905 or HFBJIN_12485 or HFBJIN_17465 or HFBJIN_19930 | -
acyl-[acyl-carrier-protein]:NAD+ oxidoreductase | H+ + NADH + trans-2,3-Dehydroacyl-[acyl-carrier protein] -> NAD + Acyl-[acyl-carrier protein] | cytosol | 1.3.1.9 | HFBJIN_10850 | -
(3R)-3-Hydroxypalmitoyl-[acyl-carrier protein] hydro-lyase | R-3-hydroxypalmitoyl-acyl-carrierprotein- <-> H2O + 2-Hexadecenoyl-[acyl-carrier protein] | cytosol | 4.2.1.59, 4.2.1.58, 4.2.1.60, 4.2.1.61 | HFBJIN_05840 | -
rxn07579 | H+ + NADH + (2E)-Octadecenoyl-[acp] -> NAD + Stearoyl-[acyl-carrier protein] | cytosol | 1.3.1.9 | HFBJIN_10850 | -
3-oxoacyl-[acyl-carrier-protein] synthase (n-C12:1) | H+ + Malonyl-acyl-carrierprotein- + cis-dec-3-enoyl-[acyl-carrier protein] -> CO2 + ACP + 3-oxo-cis-dodec-5-enoyl-[acyl-carrier protein] | cytosol | 2.3.1.179, 2.3.1.41 | HFBJIN_05830 or HFBJIN_20365 | -
3-oxoacyl-[acyl-carrier-protein] reductase (n-C12:1) | H+ + NADPH + 3-oxo-cis-dodec-5-enoyl-[acyl-carrier protein] <-> NADP + (R)-3-hydroxy-cis-dodec-5-enoyl-[acyl-carrier protein] | cytosol | 1.1.1.100 | HFBJIN_12485 or HFBJIN_17465 or HFBJIN_19930 | -
3-hydroxyacyl-[acyl-carrier-protein] dehydratase (n-C12:1) | (R)-3-hydroxy-cis-dodec-5-enoyl-[acyl-carrier protein] -> H2O + trans-3-cis-5-dodecenoyl-[acyl-carrier protein] | cytosol | 4.2.1.59, 4.2.1.58, 4.2.1.60, 4.2.1.61 | HFBJIN_05840 | -
enoyl-[acyl-carrier-protein] reductase (NADH) (n-C12:1) | H+ + NADH + trans-3-cis-5-dodecenoyl-[acyl-carrier protein] <-> NAD + cis-dodec-5-enoyl-[acyl-carrier protein] | cytosol | 1.3.1.9 | HFBJIN_10850 | -
3-oxoacyl-[acyl-carrier-protein] synthase (n-C14:1) | H+ + Malonyl-acyl-carrierprotein- + cis-dodec-5-enoyl-[acyl-carrier protein] -> CO2 + ACP + 3-oxo-cis-myristol-7-eoyl-[acyl-carrier protein] | cytosol | 2.3.1.179, 2.3.1.41 | HFBJIN_05830 or HFBJIN_20365 | -
3-oxoacyl-[acyl-carrier-protein] reductase (n-C14:1) | H+ + NADPH + 3-oxo-cis-myristol-7-eoyl-[acyl-carrier protein] <-> NADP + (R)-3-hydroxy-cis-myristol-7-eoyl-[acyl-carrier protein] | cytosol | 1.1.1.100 | HFBJIN_12485 or HFBJIN_17465 or HFBJIN_19930 | -
3-hydroxyacyl-[acyl-carrier-protein] dehydratase (n-C14:1) | (R)-3-hydroxy-cis-myristol-7-eoyl-[acyl-carrier protein] -> H2O + trans-3-cis-7-myristoleoyl-[acyl-carrier protein] | cytosol | 4.2.1.59, 4.2.1.58, 4.2.1.60, 4.2.1.61 | HFBJIN_05840 | -
enoyl-[acyl-carrier-protein] reductase (NADH) (n-C14:1) | H+ + NADH + trans-3-cis-7-myristoleoyl-[acyl-carrier protein] <-> NAD + Tetradecenoyl-ACP | cytosol | 1.3.1.9 | HFBJIN_10850 | -
3-oxoacyl-[acyl-carrier-protein] synthase (n-C16:1) | H+ + Malonyl-acyl-carrierprotein- + Tetradecenoyl-ACP -> CO2 + ACP + 3-oxo-cis-palm-9-eoyl-[acyl-carrier protein] | cytosol | 2.3.1.179, 2.3.1.41 | HFBJIN_05830 or HFBJIN_20365 | -
3-oxoacyl-[acyl-carrier-protein] reductase (n-C16:1) | H+ + NADPH + 3-oxo-cis-palm-9-eoyl-[acyl-carrier protein] <-> NADP + (R)-3-hydroxy-cis-palm-9-eoyl-[acyl-carrier protein] | cytosol | 1.1.1.100 | HFBJIN_12485 or HFBJIN_17465 or HFBJIN_19930 | -
3-hydroxyacyl-[acyl-carrier-protein] dehydratase (n-C16:1) | (R)-3-hydroxy-cis-palm-9-eoyl-[acyl-carrier protein] -> H2O + trans-3-cis-9-palmitoleoyl-[acyl-carrier protein] | cytosol | 4.2.1.59, 4.2.1.58, 4.2.1.60, 4.2.1.61 | HFBJIN_05840 | -
enoyl-[acyl-carrier-protein] reductase (NADH) (n-C16:1) | H+ + NADH + trans-3-cis-9-palmitoleoyl-[acyl-carrier protein] <-> NAD + Hexadecenoyl-ACP | cytosol | 1.3.1.9 | HFBJIN_10850 | -
3-oxoacyl-[acyl-carrier-protein] synthase (n-C18:1) | H+ + Malonyl-acyl-carrierprotein- + Hexadecenoyl-ACP -> CO2 + ACP + 3-oxo-cis-vacc-11-enoyl-[acyl-carrier protein] | cytosol | 2.3.1.179, 2.3.1.41 | HFBJIN_05830 or HFBJIN_20365 | -
3-oxoacyl-[acyl-carrier-protein] reductase (n-C18:1) | H+ + NADPH + 3-oxo-cis-vacc-11-enoyl-[acyl-carrier protein] <-> NADP + (R)-3-hydroxy-cis-vacc-11-enoyl-[acyl-carrier protein] | cytosol | 1.1.1.100 | HFBJIN_12485 or HFBJIN_17465 or HFBJIN_19930 | -
3-hydroxyacyl-[acyl-carrier-protein] dehydratase (n-C18:1) | (R)-3-hydroxy-cis-vacc-11-enoyl-[acyl-carrier protein] -> H2O + trans-3-cis-11-vacceoyl-[acyl-carrier protein] | cytosol | 4.2.1.59, 4.2.1.58, 4.2.1.60, 4.2.1.61 | HFBJIN_05840 | -
enoyl-[acyl-carrier-protein] reductase (NADH) (n-C18:1) | H+ + NADH + trans-3-cis-11-vacceoyl-[acyl-carrier protein] <-> NAD + Octadecenoyl-ACP | cytosol | 1.3.1.9 | HFBJIN_10850 | -
b-ketoacyl synthetase (Iso-C14:0) | 12 H+ + 8 NADPH + 4 Malonyl-acyl-carrierprotein- + Iso-C6:0 ACP -> 4 H2O + 4 CO2 + 8 NADP + 4 ACP + Iso-C14:0 ACP | cytosol | 2.3.1.179, 2.3.1.41 | HFBJIN_05830 or HFBJIN_20365 | -
b-ketoacyl synthetase (Iso-C15:0) | 12 H+ + 8 NADPH + 4 Malonyl-acyl-carrierprotein- + Iso-C7:0 ACP -> 4 H2O + 4 CO2 + 8 NADP + 4 ACP + iso-C15:0 ACP | cytosol | 2.3.1.179, 2.3.1.41 | HFBJIN_05830 or HFBJIN_20365 | -
b-ketoacyl synthetase (C15:0) | 15 H+ + 10 NADPH + 5 Malonyl-acyl-carrierprotein- + Fatty Acid (n-C5:0 ACP) -> 5 H2O + 5 CO2 + 10 NADP + 5 ACP + pentadecanoyl-ACP (n-C15:0ACP) | cytosol | 2.3.1.179, 2.3.1.41 | HFBJIN_05830 or HFBJIN_20365 | -
b-ketoacyl synthetase (Iso-C16:0) | 15 H+ + 10 NADPH + 5 Malonyl-acyl-carrierprotein- + Iso-C6:0 ACP -> 5 H2O + 5 CO2 + 10 NADP + 5 ACP + Iso-C16:0 ACP | cytosol | 2.3.1.179, 2.3.1.41 | HFBJIN_05830 or HFBJIN_20365 | -
b-ketoacyl synthetase (C17:0) | 18 H+ + 12 NADPH + 6 Malonyl-acyl-carrierprotein- + Fatty Acid (n-C5:0 ACP) -> 6 H2O + 6 CO2 + 12 NADP + 6 ACP + heptadecanoyl-ACP (n-C17:0ACP) | cytosol | 2.3.1.179, 2.3.1.41 | HFBJIN_05830 or HFBJIN_20365 | -
MALONYL-ACPDECARBOX-RXN | H+ + Malonyl-acyl-carrierprotein- -> CO2 + Acetyl-ACP | cytosol | 2.3.1.179, 2.3.1.41 | HFBJIN_05830 or HFBJIN_20365 | -
Acyl-[acyl-carrier-protein]:malonyl-[acyl-carrier-protein] C-acyltransferase (decarboxylating) | H+ + Malonyl-acyl-carrierprotein- + Acetyl-ACP -> CO2 + Acetoacetyl-ACP + ACP | cytosol | 2.3.1.179, 2.3.1.41 | HFBJIN_05810 or HFBJIN_05830 or HFBJIN_10905 or HFBJIN_20365 | -

Genes: HFBJIN_10850, HFBJIN_10905, HFBJIN_05840, HFBJIN_12485, HFBJIN_17465, HFBJIN_19930, HFBJIN_05810, HFBJIN_05830, HFBJIN_20365